One subsystem of BPE_RA8 (Devlin-Moyer/macaw), a genome-scale metabolic model of an organism or community that the file does not name: 5 reactions and 5 genes.

1. glutamyl-tRNA reductase, EC 1.2.1.70
   Charged-GLT-tRNAs + NADPH + H+ → GLT-tRNAs + (S)-4-amino-5-oxopentanoate + NADP+  (system)
   Genes: BP0677

2. glutamyl-tRNAGlu synthetase;glutamatemdashtRNA ligase, EC 6.1.1.17
   ATP + L-glutamate + GLT-tRNAs → AMP + Charged-GLT-tRNAs + diphosphate  (system)
   Genes: BP2978

3. glutamate-1-semialdehyde aminotransferase;glutamate-1-semialdehyde 2,1-aminomutase, EC 5.4.3.8
   (S)-4-amino-5-oxopentanoate → 5-aminolevulinate  (system)
   Genes: BP0315

4. porphobilinogen synthase, EC 4.2.1.24
   2 5-aminolevulinate → porphobilinogen + H+ + 2 H2O  (system)
   Genes: BP3648

5. porphobilinogen deaminase;hydroxymethylbilane synthase, EC 2.5.1.61
   4 porphobilinogen + H2O → 4 ammonium + preuroporphyrinogen  (system)
   Genes: BP2537

Subsystem: tetrapyrrole biosynthesis I (from glutamate)